One subsystem of SRR9275434.asm1 (Gibbons-Lab/2021_microbiome_course_data), a genome-scale metabolic model of an organism or community that the file does not name: 11 reactions and 7 genes.
The model file names no subsystems; reactions are grouped by the subsystem or pathway that their identifiers have in BiGG, VMH, KEGG or MetaCyc, so a group may be only a fragment of its pathway.

reaction | equation | compartment | EC | gene rule | PMID
3-Methyl-2-oxopentanoate:lipoamide oxidoreductase(decarboxylating and acceptor-2-methylpropanoylating) | (S)-3-Methyl-2-oxopentanoate + H+ + Lipoamide -> S-(2-Methylbutanoyl)-dihydrolipoamide + CO2 | cytosol | 1.2.4.4 | k141_78_63 | -
S-2-methylbutanoyl-CoA enzyme N6-dihydrolipoyllysine | S-(2-Methylbutanoyl)-dihydrolipoamide + Coenzyme A <-> 2-Methylbutanoyl-CoA + Dihydrolipoamide | cytosol | - | k141_78_64 | -
2-methylpropanoyl-CoA enzyme N6-dihydrolipoyllysine | Dihydrolipoamide + Isobutyryl-CoA <-> S-(2-Methylpropanoyl)-dihydrolipoamide + Coenzyme A + H+ | cytosol | - | k141_78_64 | -
Alkaline phosphatase | Dihydroxyacetone phosphate + H2O -> Dihydroxyacetone + Phosphate | cytosol | - | k141_54_96 | -
BKDA2 | 3-Methyl-2-oxobutanoate + Lipoamide -> S-(2-Methylpropanoyl)-dihydrolipoamide + CO2 | cytosol | - | k141_78_63 | -
Glycerate kinase | ATP + (R)-Glycerate -> 3-Phospho-D-glycerate + ADP + H+ | cytosol | - | k141_12_88 | -
Glycerophosphodiester phosphodiesterase (Glycerophosphocholine) | Sn-Glycero-3-phosphocholine + H2O -> Choline + Glycerol 3-phosphate + H+ | extracellular space | - | k141_11_33 or k141_33_84 | -
Glycerophosphodiester phosphodiesterase (Glycerophosphoethanolamine) | Glycerophosphoglycerol + H2O -> Glycerol 3-phosphate + Glycerol + H+ | extracellular space | - | k141_11_33 or k141_33_84 | -
Glycerophosphodiester phosphodiesterase (Glycerophosphoserine) | Glycerophosphoserine + H2O -> Glycerol 3-phosphate + H+ + L-Serine | extracellular space | - | k141_11_33 or k141_33_84 | -
Glycerophosphodiester phosphodiesterase (Glycerophosphoglycerol) | Glycerophosphoglycerol [extracellular space] + H2O [cytosol] -> Glycerol 3-phosphate [cytosol] + Glycerol [cytosol] + H+ [cytosol] | several | - | k141_11_33 or k141_33_84 | -
NAD diphosphatase, peroxisomal | H2O + Nicotinamide adenine dinucleotide <-> AMP + NMN + 2 H+ | cytosol | - | k141_31_56 | -

Genes: k141_78_63, k141_54_96, k141_78_64, k141_12_88, k141_11_33, k141_33_84, k141_31_56

Subsystem: Lipid Metabolism